Cardiolipin Biosynthesis CL(10:0/16:1(11Z)/20:1(13Z)/22:0) (PW005442)

Organism: Saccharomyces cerevisiae S288C
Source: YMDB

Proteins
Probable 1-acyl-sn-glycerol-3-phosphate acyltransferase (SLC1, YDL052C, P33333); Glycerol-3-phosphate O-acyltransferase 1 (GPT1, YBL011W, P32784); Glycerol-3-phosphate O-acyltransferase 2 (GPT2, YKR067W, P36148); Lysophospholipid acyltransferase (ALE1, YOR175C, Q08548); CDP-diacylglycerol--glycerol-3-phosphate 3-phosphatidyltransferase (PGS1, YCL004W, P25578); Phosphatidate cytidylyltransferase (CDS1, YBR029C, P38221); Cardiolipin synthase (CRD1, YDL142C, Q07560); Lipase 5 (TGL5, YOR081C, Q12043); Lipase 4 (TGL4, YKR089C, P36165); Phosphatidylglycerophosphatase GEP4, mitochondrial (GEP4, YHR100C, P38812); Taz1p (N1NWI7); Cld1p (N1P9W4); Mitochondrial distribution and morphology protein 35 (MDM35, YKL053C-A, O60200); Mitochondrial distribution and morphology protein 10 (MDM10, YAL010C, P18409); Maintenance of mitochondrial morphology protein 1 (MMM1, YLL006W, P41800); Mitochondrial distribution and morphology protein 34 (MDM34, YGL219C, P53083); Phosphatidate cytidylyltransferase, mitochondrial (TAM41, YGR046W, P53230); Protein UPS1, mitochondrial (UPS1, YLR193C, Q05776); Lysophosphatidic acid:oleoyl-CoA acyltransferase 1 (LOA1, YPR139C, Q06508); Mitochondrial distribution and morphology protein 12 (MDM12, YOL009C, Q92328)

Metabolites
Coenzyme A; Glycerol 3-phosphate; Pyrophosphate; LPA(16:0/0:0); Cytidine triphosphate; Palmityl-CoA; Dihydroxyacetone phosphate; Cytidine monophosphate; NADPH; NADP; hexadec-2-enoyl-CoA; palmitoyl-CoA; hydron; water; phosphate; PA(16:0/16:1(9Z)); CL(10:0/16:1(11Z)/20:1(13Z)/22:0); 1-MLCL(0:0/16:0/16:0/16:0); 2-MLCL(16:0/16:0/16:0/0:0); CDP-DG(10:0/16:1(11Z)); CDP-DG(20:1(13Z)/22:0); PA(10:0/16:1(11Z)); PGP(16:0/16:0); PG(16:0/16:0); Glycerone phosphate

Reactions of these enzymes among the pathway's metabolites
1. PA(10:0/16:1(11Z)) + Hydrogen Ion + Cytidine triphosphate => Pyrophosphate + CDP-DG(10:0/16:1(11Z)); enzyme: Phosphatidate cytidylyltransferase (CDS1), Phosphatidate cytidylyltransferase, mitochondrial (TAM41)
2. CDP-DG(10:0/16:1(11Z)) + Glycerol 3-phosphate => PGP(16:0/16:0) + Hydrogen Ion + Cytidine monophosphate; enzyme: CDP-diacylglycerol--glycerol-3-phosphate 3-phosphatidyltransferase (PGS1)
3. PGP(16:0/16:0) + water => phosphate + PG(16:0/16:0); enzyme: Phosphatidylglycerophosphatase GEP4, mitochondrial (GEP4)
4. PG(16:0/16:0) + CDP-DG(20:1(13Z)/22:0) => Cytidine monophosphate + Hydrogen Ion + CL(10:0/16:1(11Z)/20:1(13Z)/22:0); enzyme: Cardiolipin synthase (CRD1)
5. CL(10:0/16:1(11Z)/20:1(13Z)/22:0) => 1-MLCL(0:0/16:0/16:0/16:0); enzyme: Cld1p (N1P9W4)
6. 2-MLCL(16:0/16:0/16:0/0:0) => CL(10:0/16:1(11Z)/20:1(13Z)/22:0); enzyme: Taz1p (N1NWI7)